1263758.3 (emmamglass/Bacterial_Pathogens_GENRE_Database): Pentose phosphate pathway
Organism: Mycoplasmoides pneumoniae 51494
6 reactions and 5 genes.
The model file names no subsystems; reactions are grouped by the subsystem or pathway that their identifiers have in BiGG, VMH, KEGG or MetaCyc, so a group may be only a fragment of its pathway.
Gene identifiers with a prefix, such as mpn:MPN063, appear to be sequence matches in KEGG and can belong to other species.

1. 2-Deoxy-D-Ribose-5-Phosphate Acetaldehyde-Lyase (D-Glyceraldehyde-3-Phosphate-Forming), EC 4.1.2.4
   deoxyribose-5-phosphate ⇌ Acetaldehyde + Glyceraldehyde3-phosphate  (cytosol)
   Genes: mpn:MPN063

2. Transketolase, EC 2.2.1.1
   D-Xylulose5-phosphate + alpha-D-Ribose 5-phosphate ⇌ Sedoheptulose7-phosphate + Glyceraldehyde3-phosphate  (cytosol)
   Genes: mpn:MPN082

3. D-Fructose 6-phosphate:D-glyceraldehyde-3-phosphate glycolaldehyde transferase, EC 2.2.1.1
   D-Xylulose5-phosphate + D-Erythrose4-phosphate ⇌ 6-O-phosphonato-beta-D-fructofuranose + Glyceraldehyde3-phosphate  (cytosol)
   Genes: mpn:MPN082

4. 5-phosphoribose pyrophosphorylase, EC 2.7.6.1
   ATP + ribose-5-phosphate ⇌ AMP + H+ + PRPP  (cytosol)
   Genes: mpb:C985_0076

5. 5-phosphoribose isomerase, EC 5.3.1.6
   ribose-5-phosphate ⇌ D-Ribulose5-phosphate  (cytosol)
   Genes: mpn:MPN595

6. Erythrose-4-Phosphate Epimerase, EC 5.1.3.1
   D-Ribulose5-phosphate ⇌ D-Xylulose5-phosphate  (cytosol)
   Genes: mpj:MPNE_0283

Genes: mpn:MPN063, mpn:MPN082, mpj:MPNE_0283, mpb:C985_0076, mpn:MPN595